AGORA2 Escherichia coli ONT H33 str C48 93: Pentose and glucuronate interconversions
Organism: Escherichia coli ONT H33 str C48 93
16 reactions and 16 genes.

- D-ribulose 5-phosphate(2-) ⇌ D-Arabinose 5-phosphate in the cytosol. arabinose-5-phosphate isomerase (EC 5.3.1.13), encoded by C4893_RS07360.
- D-Altronate → 2-Dehydro-3-deoxy-D-gluconate + Water in the cytosol. altronate hydrolase (EC 4.2.1.7), encoded by C4893_RS07875.
- 2-Dehydro-3-deoxy-D-gluconate + ATP → 2-Dehydro-3-deoxy-D-gluconate 6-phosphate + ADP + proton in the cytosol. 2-dehydro-3-deoxygluconokinase (EC 2.7.1.178, 2.7.1.45), encoded by C4893_RS05795.
- L-arabinose ⇌ L-Ribulose in the cytosol. L-arabinose isomerase (EC 5.3.1.4), encoded by C4893_RS22200.
- D-glucuronate ⇌ D-Fructuronate in the cytosol. glucuronate isomerase (D-glucuronate) (EC 5.3.1.12), encoded by C4893_RS07870.
- D-Mannonate + Nicotinamide adenine dinucleotide ⇌ D-Fructuronate + proton + Nicotinamide adenine dinucleotide - reduced in the cytosol. Mannonate oxidoreductase (EC 1.1.1.57), encoded by C4893_RS02075 or C4893_RS00415.
- D-Galacturonate ⇌ D-Tagaturonate in the cytosol. glucuronate isomerase (D-galacturonate) (EC 5.3.1.12), encoded by C4893_RS07870.
- D-Altronate + Nicotinamide adenine dinucleotide ⇌ proton + Nicotinamide adenine dinucleotide - reduced + D-Tagaturonate in the cytosol. tagaturonate reductase (EC 1.1.1.58), encoded by C4893_RS00770.
- 3-keto-L-gulonate-6-phosphate + proton → Carbon dioxide + L-Xylulose 5-phosphate in the cytosol. 3-keto-L-gulonate 6-phosphate decarboxylase (EC 4.1.1.85), encoded by C4893_RS0124410 or C4893_RS28070.
- L-Ribulose 5-phosphate ⇌ L-Xylulose 5-phosphate in the cytosol. L-ribulose-5-phosphate 3-epimerase (EC 5.1.3.22, 5.-.-.-), encoded by 1090930.3.3479_38.peg.
- D-Mannonate → 2-Dehydro-3-deoxy-D-gluconate + Water in the cytosol. D-mannonate hydrolyase (EC 4.2.1.8), encoded by C4893_RS02080.
- L-Ribulose 5-phosphate ⇌ D-xylulose 5-phosphate(2-) in the cytosol. L-ribulose-phosphate 4-epimerase (EC 5.1.3.4), encoded by C4893_RS22205.
- ATP + L-xylulose ⇌ ADP + proton + L-Xylulose 1-phosphate in the cytosol. Rhamnulokinase (EC 2.7.1.5), encoded by C4893_RS03920.
- aldehydo-D-xylose ⇌ D-xylulose in the cytosol. xylose isomerase (EC 5.3.1.5), encoded by C4893_RS05585.
- 3-dehydro-L-gulonate + Nicotinamide adenine dinucleotide phosphate ⇌ (4R,5S)-4,5,6-trihydroxy-2,3-dioxohexanoate + proton + Nicotinamide adenine dinucleotide phosphate - reduced in the cytosol. 3-Dehydro-L-gulonate:NAD+ 2-oxidoreductase (EC 1.1.1.130), encoded by C4893_RS05535.
- (4R,5S)-4,5,6-trihydroxy-2,3-dioxohexanoate + proton + Nicotinamide adenine dinucleotide - reduced → 3-dehydro-L-gulonate + Nicotinamide adenine dinucleotide in the cytosol. 2,3 dioxo-L-gulonate reductase (EC 1.1.1.-), encoded by C4893_RS05535.

Genes: C4893_RS05535, C4893_RS07360, C4893_RS07875, C4893_RS22200, C4893_RS05795, C4893_RS07870, C4893_RS0124410, C4893_RS28070, C4893_RS02075, C4893_RS00415, C4893_RS02080, 1090930.3.3479_38.peg, C4893_RS22205, C4893_RS03920, C4893_RS00770, C4893_RS05585